Aminobenzoate degradation - Bradyrhizobium sp. BF49
KEGG pathway brad00627
Organism: Bradyrhizobium sp. BF49 (Prokaryotes > Bacteria > Alphaproteobacteria > Bradyrhizobium)
The steps and any description are KEGG's general ones. This genome's genes are matched to them by orthology.
Class: Metabolism > Xenobiotics biodegradation and metabolism

Reactions
* Anthranilate => Anthraniloyl-CoA. ATP + Anthranilate + CoA <=> AMP + Diphosphate + Anthraniloyl-CoA (R00982, EC 6.2.1.32). Catalysed by 2-aminobenzoate-CoA ligase: BF49_5558.
* Anthraniloyl-CoA => 2-Amino-5-oxocyclohex-1-enecarbonyl-CoA. Anthraniloyl-CoA + Oxygen + 2 NADH + 2 H+ <=> 2-Amino-5-oxocyclohex-1-enecarbonyl-CoA + H2O + 2 NAD+ (R03998, EC 1.14.13.40). Catalysed by anthraniloyl-CoA monooxygenase: BF49_5553.
* Anthraniloyl-CoA => 2-Amino-5-oxocyclohex-1-enecarbonyl-CoA. Anthraniloyl-CoA + Oxygen + 2 NADPH + 2 H+ <=> 2-Amino-5-oxocyclohex-1-enecarbonyl-CoA + H2O + 2 NADP+ (R03999, EC 1.14.13.40). Catalysed by anthraniloyl-CoA monooxygenase: BF49_5553.
* Benzoyl phosphate => Benzoate. Benzoyl phosphate + H2O <=> Benzoate + Orthophosphate (R01421, EC 3.6.1.7). Catalysed by acylphosphatase: BF49_6365.
* Vanillate => 3,4-Dihydroxybenzoate. Vanillate + Oxygen + NADH + H+ <=> 3,4-Dihydroxybenzoate + NAD+ + H2O + Formaldehyde (R05274, EC 1.14.13.82). Catalysed by vanillate monooxygenase: BF49_2414; vanillate monooxygenase ferredoxin subunit: BF49_2412.
* (S)-Mandelate <=> (R)-Mandelate (R03791, EC 5.1.2.2). Catalysed by mandelate racemase: BF49_3154.
* 4-Hydroxyphenylglyoxylate => 4-Hydroxybenzaldehyde. 4-Hydroxyphenylglyoxylate <=> 4-Hydroxybenzaldehyde + CO2 (R02672, EC 4.1.1.7). Catalysed by benzoylformate decarboxylase: BF49_2778, BF49_3128.
* Parathion => Paraoxon. Parathion + [Reduced NADPH---hemoprotein reductase] + Oxygen <=> Paraoxon + [Oxidized NADPH---hemoprotein reductase] + Sulfur + H2O (R05259, EC 1.14.14.1). Catalysed by cytochrome P450 / NADPH-cytochrome P450 reductase: BF49_1812.
* alpha-Oxo-benzeneacetic acid => Benzaldehyde. alpha-Oxo-benzeneacetic acid <=> Benzaldehyde + CO2 (R01764, EC 4.1.1.7). Catalysed by benzoylformate decarboxylase: BF49_2778, BF49_3128.
* Phenol => Catechol. Phenol + Oxygen + NADPH + H+ <=> Catechol + NADP+ + H2O (R00815, EC 1.14.13.7). Catalysed by phenol 2-monooxygenase (NADPH): BF49_0830.
* Crotonoyl-CoA => (S)-3-Hydroxybutanoyl-CoA. (S)-3-Hydroxybutanoyl-CoA <=> Crotonoyl-CoA + H2O (R03026, EC 4.2.1.17). Catalysed by enoyl-CoA hydratase: BF49_1656.
* Thiobenzamide => Thiobenzamide S-oxide. Thiobenzamide + Oxygen + NADPH + H+ <=> Thiobenzamide S-oxide + NADP+ + H2O (R07836, EC 1.14.13.-). Catalysed by monooxygenase: BF49_5704.
* Thiobenzamide S-oxide => Thiobenzamide S,S-dioxide. Thiobenzamide S-oxide + NADPH + H+ + Oxygen <=> Thiobenzamide S,S-dioxide + NADP+ + H2O (R07837, EC 1.14.13.-). Catalysed by monooxygenase: BF49_5704.
* Benzonitrile => Benzoate. Benzonitrile + 2 H2O <=> Benzoate + Ammonia (R05591, EC 3.5.5.1). Catalysed by nitrilase: BF49_6424.
* Benzonitrile => Benzamide. Benzonitrile + H2O <=> Benzamide (R05596, EC 4.2.1.84). Catalysed by nitrile hydratase subunit alpha: BF49_7011; nitrile hydratase subunit beta: BF49_7012.
* Benzamide => Benzoate. Benzamide + H2O <=> Benzoate + Ammonia (R05590, EC 3.5.1.4). Catalysed by amidase: BF49_0537, BF49_0581, BF49_1341, BF49_1778, BF49_2820, BF49_4919, BF49_7215.
* 2-Pyrone-4,6-dicarboxylate => (1E)-4-Oxobut-1-ene-1,2,4-tricarboxylate. 2-Pyrone-4,6-dicarboxylate + H2O <=> (1E)-4-Oxobut-1-ene-1,2,4-tricarboxylate (R04277, EC 3.1.1.57). Catalysed by 2-pyrone-4,6-dicarboxylate lactonase: BF49_1201, BF49_3410.
* 3-Hydroxy-5-oxohexanoate => 3-Hydroxy-5-oxohexanoyl-CoA. 3-Hydroxy-5-oxohexanoate + Acetyl-CoA <=> 3-Hydroxy-5-oxohexanoyl-CoA + Acetate (R07832, EC 2.8.3.8). Catalysed by acetate CoA/acetoacetate CoA-transferase alpha subunit: BF49_3551, BF49_5251; acetate CoA/acetoacetate CoA-transferase beta subunit: BF49_3550, BF49_5250.
* Links 4-Nitrobenzoate and 4-Hydroxylaminobenzoate. 4-Nitrobenzoate + 2 NADPH + 2 H+ <=> 4-Hydroxylaminobenzoate + 2 NADP+ + H2O (R13557, EC 1.7.1.-). Catalysed by 4-nitrobenzoate reductase: BF49_3707.

Other genes on the map
* BF49_1169: AspartyltRNAAsn amidotransferase subunit
* BF49_3937: AspartyltRNAAsn amidotransferase subunit
* BF49_4100: AspartyltRNAAsn amidotransferase subunit
